Pathway: Histidine metabolism - Amycolatopsis sp. cg5
KEGG pathway amyo00340
Organism: Amycolatopsis sp. cg5
Genes are placed on KEGG's reference pathway by orthology. The organism may not use every step.
Only part of this genome's gene assignments is listed here.
Class: Metabolism > Amino acid metabolism

Histidine degradation, histidine => N-formiminoglutamate => glutamate (module M00045, partly present)
(1) L-Histidine => Urocanate. L-Histidine <=> Urocanate + Ammonia (R01168, EC 4.3.1.3). Catalysed by histidine ammonia-lyase: hutH (AB5J62_05435).
(2) Urocanate => 4-Imidazolone-5-propanoate. 4-Imidazolone-5-propanoate <=> Urocanate + H2O (R02914, EC 4.2.1.49). Catalysed by urocanate hydratase: hutU (AB5J62_05440).
(3) 4-Imidazolone-5-propanoate => N-Formimino-L-glutamate. 4-Imidazolone-5-propanoate + H2O <=> N-Formimino-L-glutamate (R02288, EC 3.5.2.7). Catalysed by imidazolonepropionase: hutI (AB5J62_05455).
(4) N-Formimino-L-glutamate => N-Formyl-L-glutamate. Reaction R02286.
(5) N-Formyl-L-glutamate => L-Glutamate. Reaction R00525.

Further reactions
* L-Histidinol => L-Histidinal. L-Histidinol + NAD+ <=> L-Histidinal + NADH + H+ (R03012, EC 1.1.1.23). Catalysed by histidinol dehydrogenase: hisD (AB5J62_29090).
* L-Histidinal => L-Histidine. L-Histidinal + H2O + NAD+ <=> L-Histidine + NADH + H+ (R01163, EC 1.1.1.23). Catalysed by histidinol dehydrogenase: hisD.
* gamma-L-Glutamyl-L-cysteine + Hercynine => gamma-L-Glutamyl-S-(hercyn-2-yl)-L-cysteine S-oxide. Hercynine + gamma-L-Glutamyl-L-cysteine + Oxygen <=> gamma-L-Glutamyl-S-(hercyn-2-yl)-L-cysteine S-oxide + H2O (R11013, EC 1.14.99.50). Catalysed by gamma-glutamyl hercynylcysteine S-oxide synthase: egtB (AB5J62_17520).
